pair10_40-400GAP (csiro/PLUM): Alanine and Aspartate Metabolism
Organism: Pseudomonas aeruginosa PAO1
6 reactions and 8 genes.
The model file names no subsystems; reactions are grouped by the subsystem or pathway that their identifiers have in BiGG, VMH, KEGG or MetaCyc, so a group may be only a fragment of its pathway.

reaction | equation | compartment | EC | gene rule | PMID
ALAR: alanine racemase | L-Alanine <-> D-Alanine | cytosol | 5.1.1.1 | alr | -
ALAALA: D-alanine-D-alanine ligase (reversible) | 2 D-Alanine + ATP <-> ADP + D-Alanyl-D-alanine + H+ + Phosphate | cytosol | - | ddlA and ddlB | -
DAAD: D-Amino acid dehydrogenase | D-Alanine + FAD + H2O -> FADH2 + Ammonium + Pyruvate | cytosol | 1.4.99.1 | dadA | -
ALATA_L: L-alanine transaminase | 2-Oxoglutarate + L-Alanine <-> L-Glutamate + Pyruvate | cytosol | 2.6.1.2 | PA2828 | -
ASNN: L-asparaginase | L-Asparagine + H2O -> L-Aspartate + Ammonium | cytosol | 3.5.1.1, 3.5.1.38, 3.5.5.4 | ansA or ansB | -
ASPT: L-aspartase | L-Aspartate -> Fumarate + Ammonium | cytosol | 4.3.1.1 | aspA | -

Genes: ddlA, ddlB, alr, PA2828, ansA, ansB, aspA, dadA